One subsystem of AGORA2 Bifidobacterium dentium JCM 1195 DSM 20436, a genome-scale metabolic model of Bifidobacterium dentium JCM 1195 DSM 20436, version 2.01: 63 reactions and 5 genes.

- 10-methyl-3-oxo-undecanoyl-ACP + H+ + NADPH <=> 10-methyl-3-hydroxy-undecanoyl-ACP + NADP+ in the cytosol. 10-methyl-3-oxo-undecanoyl-ACPNADP+ oxidoreductase (EC 1.1.1.100), encoded by BBDE_RS08975.
- 10-methyl-3-oxo-dodecanoyl-ACP + H+ + NADPH <=> 10-methyl-3-hydroxy-dodecanoyl-ACP + NADP+ in the cytosol. 10-methyl-3-oxo-dodecanoyl-ACPNADP+ oxidoreductase (EC 1.1.1.100), encoded by BBDE_RS08975.
- 11-methyl-3-oxo-dodecanoyl-ACP + H+ + NADPH <=> 11-methyl-3-hydroxy-dodecanoyl-ACP + NADP+ in the cytosol. 11-methyl-3-oxo-dodecanoyl-ACPNADP+ oxidoreductase (EC 1.1.1.100), encoded by BBDE_RS08975.
- 12-methyl-3-oxo-tridecanoyl-ACP + H+ + NADPH <=> 12-methyl-3-hydroxy-tridecanoyl-ACP + NADP+ in the cytosol. 12-methyl-3-oxo-tridecanoyl-ACPNADP+ oxidoreductase (EC 1.1.1.100), encoded by BBDE_RS08975.
- 12-methyl-3-oxo-tetra-decanoyl-ACP + H+ + NADPH <=> 12-methyl-3-hydroxy-tetra-decanoyl-ACP + NADP+ in the cytosol. 12-methyl-3-oxo-tetra-decanoyl-ACPNADP+ oxidoreductase (EC 1.1.1.100), encoded by BBDE_RS08975.
- 13-methyl-3-oxo-tetra-decanoyl-ACP + H+ + NADPH <=> 13-methyl-3-hydroxy-tetra-decanoyl-ACP + NADP+ in the cytosol. 13-methyl-3-oxo-tetra-decanoyl-ACPNADP+ oxidoreductase (EC 1.1.1.100), encoded by BBDE_RS08975.
- 14-methyl-3-oxo-pentadecanoyl-ACP + H+ + NADPH <=> 14-methyl-3-hydroxy-pentadecanoyl-ACP + NADP+ in the cytosol. 14-methyl-3-oxo-pentadecanoyl-ACPNADP+ oxidoreductase (EC 1.1.1.100), encoded by BBDE_RS08975.
- 14-methyl-3-oxo-hexa-decanoyl-ACP + H+ + NADPH <=> 14-methyl-3-hydroxy-hexa-decanoyl-ACP + NADP+ in the cytosol. 14-methyl-3-oxo-hexa-decanoyl-ACPNADP+ oxidoreductase (EC 1.1.1.100), encoded by BBDE_RS08975.
- 15-methyl-3-oxo-hexa-decanoyl-ACP + H+ + NADPH <=> 15-methyl-3-hydroxy-hexa-decanoyl-ACP + NADP+ in the cytosol. 15-methyl-3-oxo-hexa-decanoyl-ACPNADP+ oxidoreductase (EC 1.1.1.100), encoded by BBDE_RS08975.
- 4-methyl-3-oxo-pentanoyl-ACP + H+ + NADPH <=> 4-methyl-3-hydroxy-pentanoyl-ACP + NADP+ in the cytosol. 4-methyl-3-oxo-pentanoyl-ACPNADP+ oxidoreductase (EC 1.1.1.100), encoded by BBDE_RS08975.
- 4-methyl-3-oxo-hexanoyl-ACP + H+ + NADPH <=> 4-methyl-3-hydroxy-hexanoyl-ACP + NADP+ in the cytosol. 4-methyl-3-oxo-hexanoyl-ACPNADP+ oxidoreductase (EC 1.1.1.100), encoded by BBDE_RS08975.
- 5-methyl-3-oxo-hexanoyl-ACP + H+ + NADPH <=> 5-methyl-3-hydroxy-hexanoyl-ACP + NADP+ in the cytosol. 5-methyl-3-oxo-hexanoyl-ACPNADP+ oxidoreductase (EC 1.1.1.100), encoded by BBDE_RS08975.
- 6-methyl-3-oxo-heptanoyl-ACP + H+ + NADPH <=> 6-methyl-3-hydroxy-heptanoyl-ACP + NADP+ in the cytosol. 6-methyl-3-oxo-heptanoyl-ACPNADP+ oxidoreductase (EC 1.1.1.100), encoded by BBDE_RS08975.
- 6-methyl-3-oxo-octanoyl-ACP + H+ + NADPH <=> 6-methyl-3-hydroxy-octanoyl-ACP + NADP+ in the cytosol. 6-methyl-3-oxo-octanoyl-ACPNADP+ oxidoreductase (EC 1.1.1.100), encoded by BBDE_RS08975.
- 7-methyl-3-oxo-octanoyl-ACP + H+ + NADPH <=> 7-methyl-3-hydroxy-octanoyl-ACP + NADP+ in the cytosol. 7-methyl-3-oxo-octanoyl-ACPNADP+ oxidoreductase (EC 1.1.1.100), encoded by BBDE_RS08975.
- 8-methyl-3-oxo-decanoyl-ACP + H+ + NADPH <=> 8-methyl-3-hydroxy-decanoyl-ACP + NADP+ in the cytosol. 8-methyl-3-oxo-decanoyl-ACPNADP+ oxidoreductase (EC 1.1.1.100), encoded by BBDE_RS08975.
- 8-methyl-3-oxo-nonanoyl-ACP + H+ + NADPH <=> 8-methyl-3-hydroxy-nonanoyl-ACP + NADP+ in the cytosol. 8-methyl-3-oxo-nonanoyl-ACPNADP+ oxidoreductase (EC 1.1.1.100), encoded by BBDE_RS08975.
- 9-methyl-3-oxo-decanoyl-ACP + H+ + NADPH <=> 9-methyl-3-hydroxy-decanoyl-ACP + NADP+ in the cytosol. 9-methyl-3-oxo-decanoyl-ACPNADP+ oxidoreductase (EC 1.1.1.100), encoded by BBDE_RS08975.
- ATP + CoA + tetradecanoate (n-C14:0) => AMP + Diphosphate + Tetradecanoyl-CoA (n-C14:0CoA) in the cytosol. Fatty-Acid- Coenzyme A Ligase (Tetradecanoate) (EC 6.2.1.3), encoded by BBDE_RS05850 or BBDE_RS05085 or BBDE_RS09175 or BBDE_RS05875.
- ATP + CoA + Hexadecanoate (n-C16:0) => AMP + Palmitoyl-CoA (n-C16:0CoA) + Diphosphate in the cytosol. C160 Fatty Acid Activation (EC 6.2.1.3), encoded by BBDE_RS05875 or BBDE_RS09175 or BBDE_RS05085 or BBDE_RS05850.
- ATP + CoA + Hexadecenoate (n-C16:1) <=> AMP + Hexadecenoyl-CoA (n-C16:1CoA) + Diphosphate in the cytosol. Fatty-Acid- Coenzyme A Ligase (Hexadecenoate), encoded by BBDE_RS05850 or BBDE_RS05085 or BBDE_RS05875 or BBDE_RS09175.
- ATP + CoA + octadecanoate (n-C18:0) => AMP + Diphosphate + Stearoyl-CoA (n-C18:0CoA) in the cytosol. C180 Fatty Acid Activation (EC 6.2.1.3), encoded by BBDE_RS05085 or BBDE_RS09175 or BBDE_RS05875 or BBDE_RS05850.
- ATP + CoA + octadecenoate (n-C18:1) => AMP + Octadecenoyl-CoA (n-C18:1CoA) + Diphosphate in the cytosol. C181 Fatty Acid Activation (EC 6.2.1.3), encoded by BBDE_RS05850 or BBDE_RS05085 or BBDE_RS05875 or BBDE_RS09175.
- ATP + CoA + Fatty acid (Anteiso-C15:0) <=> fa4coa,Anteiso-C15:0 CoA Anteisopentadecanoyl-CoA + AMP + Diphosphate in the cytosol. fatty-acid--CoA ligase (ANTEISO15) (EC 6.2.1.3), encoded by BBDE_RS05085 or BBDE_RS05875 or BBDE_RS09175 or BBDE_RS05850.
- ATP + CoA + Fatty acid (Iso-C14:0) <=> AMP + fa1coa,Iso-C14:0 CoA Isotetradecanoyl-CoA + Diphosphate in the cytosol. fatty-acid--CoA ligase (ISO14) (EC 6.2.1.3), encoded by BBDE_RS05085 or BBDE_RS09175 or BBDE_RS05875 or BBDE_RS05850.
- ATP + CoA + Fatty acid (Iso-C15:0) <=> AMP + fa3coa,Iso-C15:0 CoA Isopentadecanoyl-CoA + Diphosphate in the cytosol. fatty-acid--CoA ligase (ISO15) (EC 6.2.1.3), encoded by BBDE_RS05850 or BBDE_RS09175 or BBDE_RS05875 or BBDE_RS05085.
- ATP + CoA + Fatty acid (iso-C16:0) <=> AMP + fa6coa,Iso-C16:0 CoA Isohexadecanoyl-CoA + Diphosphate in the cytosol. fatty-acid--CoA ligase (ISO16) (EC 6.2.1.3), encoded by BBDE_RS05850 or BBDE_RS05085 or BBDE_RS09175 or BBDE_RS05875.
- 17 H+ + Isovaleryl-CoA + 6 Malonyl-CoA + 12 NADPH => 6 CO2 + 7 CoA + Fatty acid (Iso-C17:0) + 5 H2O + 12 NADP+ in the cytosol. b-ketoacyl synthetase (Iso-C17:0) (EC 2.3.1.41), no gene assigned.
- ATP + CoA + Fatty acid (Iso-C17:0) <=> AMP + fa11coa, Iso-C17:0 CoA Isoheptadecanoyl-CoA + Diphosphate in the cytosol. fatty-acid--CoA ligase (ISO17) (EC 6.2.1.3), encoded by BBDE_RS05850 or BBDE_RS05875 or BBDE_RS09175 or BBDE_RS05085.
- 2-methylbutanoyl-CoA(4-) + 17 H+ + 6 Malonyl-CoA + 12 NADPH => 6 CO2 + 7 CoA + Fatty acid (Anteiso-C17:0) + 5 H2O + 12 NADP+ in the cytosol. b-ketoacyl synthetase (Anteiso-C17:0) (EC 2.3.1.41), no gene assigned.
- ATP + CoA + Fatty acid (Anteiso-C17:0) <=> fa12coa,Anteiso-C17:0 CoA Anteisoheptadecanoyl-CoA + AMP + Diphosphate in the cytosol. fatty-acid--CoA ligase (ANTEISO17) (EC 6.2.1.3), encoded by BBDE_RS05875 or BBDE_RS09175 or BBDE_RS05085 or BBDE_RS05850.
- Acetyl-ACP + H+ + Malonyl-[acyl-carrier protein] => acyl carrier protein + Acetoacetyl-ACP + CO2 in the cytosol. beta-ketoacyl-ACP synthase (EC 2.3.1.41), no gene assigned.
- Acetoacetyl-ACP + H+ + NADPH <=> (3R)-3-Hydroxyacyl-[acyl-carrier protein] + NADP+ in the cytosol. 3-oxoacyl-[acyl-carrier-protein] reductase (n-C4:0) (EC 1.1.1.100), encoded by BBDE_RS08975.
- (3R)-3-Hydroxyacyl-[acyl-carrier protein] => But-2-enoyl-[acyl-carrier protein] + H2O in the cytosol. 3-hydroxyacyl-[acyl-carrier-protein] dehydratase (n-C4:0) (EC 4.2.1.59), no gene assigned.
- But-2-enoyl-[acyl-carrier protein] + H+ + NADH => Butyryl-ACP (n-C4:0ACP) + NAD+ in the cytosol. enoyl-[acyl-carrier-protein] reductase (NADH) (n-C4:0) (EC 1.3.1.9), no gene assigned.
- Butyryl-ACP (n-C4:0ACP) + H+ + Malonyl-[acyl-carrier protein] => 3-Oxohexanoyl-[acyl-carrier protein] + acyl carrier protein + CO2 in the cytosol. 3-oxoacyl-[acyl-carrier-protein] synthase (n-C6:0) (EC 2.3.1.41), no gene assigned.
- 3-Oxohexanoyl-[acyl-carrier protein] + H+ + NADPH <=> (R)-3-Hydroxyhexanoyl-[acyl-carrier protein] + NADP+ in the cytosol. 3-oxoacyl-[acyl-carrier-protein] reductase (n-C6:0) (EC 1.1.1.100), encoded by BBDE_RS08975.
- (R)-3-Hydroxyhexanoyl-[acyl-carrier protein] => H2O + trans-Hex-2-enoyl-[acyl-carrier protein] in the cytosol. 3-hydroxyacyl-[acyl-carrier-protein] dehydratase (n-C6:0) (EC 4.2.1.59), no gene assigned.
- H+ + NADH + trans-Hex-2-enoyl-[acyl-carrier protein] => Hexanoyl-ACP (n-C6:0ACP) + NAD+ in the cytosol. enoyl-[acyl-carrier-protein] reductase (NADH) (n-C6:0) (EC 1.3.1.9), no gene assigned.
- H+ + Hexanoyl-ACP (n-C6:0ACP) + Malonyl-[acyl-carrier protein] => 3-Oxooctanoyl-[acyl-carrier protein] + acyl carrier protein + CO2 in the cytosol. 3-oxoacyl-[acyl-carrier-protein] synthase (n-C8:0) (EC 2.3.1.41), no gene assigned.
- 3-Oxooctanoyl-[acyl-carrier protein] + H+ + NADPH <=> (R)-3-Hydroxyoctanoyl-[acyl-carrier protein] + NADP+ in the cytosol. 3-oxoacyl-[acyl-carrier-protein] reductase (n-C8:0) (EC 1.1.1.100), encoded by BBDE_RS08975.
- (R)-3-Hydroxyoctanoyl-[acyl-carrier protein] => H2O + trans-Oct-2-enoyl-[acyl-carrier protein] in the cytosol. 3-hydroxyacyl-[acyl-carrier-protein] dehydratase (n-C8:0) (EC 4.2.1.59), no gene assigned.
- H+ + NADH + trans-Oct-2-enoyl-[acyl-carrier protein] => NAD+ + Octanoyl-ACP (n-C8:0ACP) in the cytosol. enoyl-[acyl-carrier-protein] reductase (NADH) (n-C8:0) (EC 1.3.1.9), no gene assigned.
- H+ + Malonyl-[acyl-carrier protein] + Octanoyl-ACP (n-C8:0ACP) => 3-Oxodecanoyl-[acyl-carrier protein] + acyl carrier protein + CO2 in the cytosol. 3-oxoacyl-[acyl-carrier-protein] synthase (n-C10:0) (EC 2.3.1.41), no gene assigned.
- 3-Oxodecanoyl-[acyl-carrier protein] + H+ + NADPH <=> (R)-3-Hydroxydecanoyl-[acyl-carrier protein] + NADP+ in the cytosol. 3-oxoacyl-[acyl-carrier-protein] reductase (n-C10:0) (EC 1.1.1.100), encoded by BBDE_RS08975.
- (R)-3-Hydroxydecanoyl-[acyl-carrier protein] => H2O + trans-Dec-2-enoyl-[acyl-carrier protein] in the cytosol. 3-hydroxyacyl-[acyl-carrier-protein] dehydratase (n-C10:0) (EC 4.2.1.59), no gene assigned.
- H+ + NADH + trans-Dec-2-enoyl-[acyl-carrier protein] => Decanoyl-ACP (n-C10:0ACP) + NAD+ in the cytosol. enoyl-[acyl-carrier-protein] reductase (NADH) (n-C10:0) (EC 1.3.1.9), no gene assigned.
- Decanoyl-ACP (n-C10:0ACP) + H+ + Malonyl-[acyl-carrier protein] => 3-Oxododecanoyl-[acyl-carrier protein] + acyl carrier protein + CO2 in the cytosol. 3-oxoacyl-[acyl-carrier-protein] synthase (n-C12:0) (EC 2.3.1.41), no gene assigned.
- 3-Oxododecanoyl-[acyl-carrier protein] + H+ + NADPH <=> (R)-3-Hydroxydodecanoyl-[acyl-carrier protein] + NADP+ in the cytosol. 3-oxoacyl-[acyl-carrier-protein] reductase (n-C12:0) (EC 1.1.1.100), encoded by BBDE_RS08975.
- (R)-3-Hydroxydodecanoyl-[acyl-carrier protein] => H2O + trans-Dodec-2-enoyl-[acyl-carrier protein] in the cytosol. 3-hydroxyacyl-[acyl-carrier-protein] dehydratase (n-C12:0) (EC 4.2.1.59), no gene assigned.
- H+ + NADH + trans-Dodec-2-enoyl-[acyl-carrier protein] => Dodecanoyl-ACP (n-C12:0ACP) + NAD+ in the cytosol. enoyl-[acyl-carrier-protein] reductase (NADH) (n-C12:0) (EC 1.3.1.9), no gene assigned.
- Dodecanoyl-ACP (n-C12:0ACP) + H+ + Malonyl-[acyl-carrier protein] => 3-Oxotetradecanoyl-[acyl-carrier protein] + acyl carrier protein + CO2 in the cytosol. 3-oxoacyl-[acyl-carrier-protein] synthase (n-C14:0) (EC 2.3.1.41), no gene assigned.
- 3-Oxotetradecanoyl-[acyl-carrier protein] + H+ + NADPH <=> (R)-3-Hydroxytetradecanoyl-[acyl-carrier protein] + NADP+ in the cytosol. 3-oxoacyl-[acyl-carrier-protein] reductase (n-C14:0) (EC 1.1.1.100), encoded by BBDE_RS08975.
- (R)-3-Hydroxytetradecanoyl-[acyl-carrier protein] => H2O + trans-Tetradec-2-enoyl-[acyl-carrier protein] in the cytosol. 3-hydroxyacyl-[acyl-carrier-protein] dehydratase (n-C14:0) (EC 4.2.1.59), no gene assigned.
- H+ + NADH + trans-Tetradec-2-enoyl-[acyl-carrier protein] => Myristoyl-ACP (n-C14:0ACP) + NAD+ in the cytosol. enoyl-[acyl-carrier-protein] reductase (NADH) (n-C14:0) (EC 1.3.1.9), no gene assigned.
- H+ + Malonyl-[acyl-carrier protein] + Myristoyl-ACP (n-C14:0ACP) => 3-Oxohexadecanoyl-[acyl-carrier protein] + acyl carrier protein + CO2 in the cytosol. 3-oxoacyl-[acyl-carrier-protein] synthase (n-C16:0) (EC 2.3.1.41), no gene assigned.
- 3-Oxohexadecanoyl-[acyl-carrier protein] + H+ + NADPH <=> R-3-hydroxypalmitoyl-[acyl-carrier protein] + NADP+ in the cytosol. 3-oxoacyl-[acyl-carrier-protein] reductase (n-C16:0) (EC 1.1.1.100), encoded by BBDE_RS08975.
- R-3-hydroxypalmitoyl-[acyl-carrier protein] => H2O + trans-Hexadec-2-enoyl-[acyl-carrier protein] in the cytosol. 3-hydroxyacyl-[acyl-carrier-protein] dehydratase (n-C16:0) (EC 4.2.1.59), no gene assigned.
- H+ + NADH + trans-Hexadec-2-enoyl-[acyl-carrier protein] => NAD+ + Palmitoyl-ACP (n-C16:0ACP) in the cytosol. enoyl-[acyl-carrier-protein] reductase (NADH) (n-C16:0) (EC 1.3.1.9), no gene assigned.
- H+ + Malonyl-[acyl-carrier protein] + Palmitoyl-ACP (n-C16:0ACP) => 3-Oxooctadecanoyl-[acyl-carrier protein] + acyl carrier protein + CO2 in the cytosol. 3-oxoacyl-[acyl-carrier-protein] synthase (n-C18:0) (EC 2.3.1.41), no gene assigned.
- 3-Oxooctadecanoyl-[acyl-carrier protein] + H+ + NADPH <=> (R)-3-Hydroxyoctadecanoyl-[acyl-carrier protein] + NADP+ in the cytosol. 3-oxoacyl-[acyl-carrier-protein] reductase (n-C18:0) (EC 1.1.1.100), encoded by BBDE_RS08975.
- (R)-3-Hydroxyoctadecanoyl-[acyl-carrier protein] => H2O + trans-octadec-2-enoyl-[acyl-carrier protein] in the cytosol. 3-hydroxyacyl-[acyl-carrier-protein] dehydratase (n-C18:0) (EC 4.2.1.59), no gene assigned.
- H+ + NADH + trans-octadec-2-enoyl-[acyl-carrier protein] => NAD+ + Octadecanoyl-ACP (n-C18:0ACP) in the cytosol. enoyl-[acyl-carrier-protein] reductase (NADH) (n-C18:0) (EC 1.3.1.9), no gene assigned.

Subsystem: Fatty acid synthesis